One subsystem of AGORA2 Acinetobacter junii SH205, a genome-scale metabolic model of Acinetobacter junii SH205, version 2.01: 17 reactions and 18 genes.

reaction | equation | compartment | EC | gene rule | PMID
aldehyde dehydrogenase (aminoacetaldehyde, nad[c]) | Aminoacetaldehyde + H2O + NAD+ <=> Glycine + 2 H+ + NADH | cytosol | 1.2.1.3 | 575587.3.peg.829 | -
acetaldehyde dehydrogenase (acetylating) | Acetaldehyde + CoA + NAD+ <=> Acetyl-CoA + H+ + NADH | cytosol | 1.2.1.10 | - | -
Acetyl-CoA:carbon-dioxide ligase (ADP-forming) | Acetyl-CoA + Carboxybiotin-carboxyl-carrier protein => Holocarboxylase (biotin covalent bound to Lys residue of apoC) + Malonyl-CoA | cytosol | 6.4.1.2 | 575587.3.peg.2688 and 575587.3.peg.904 | -
phosphotransacetylase | Acetyl-CoA + phosphate <=> Acetyl phosphate + CoA | cytosol | 2.3.1.8 | 575587.3.peg.1821 | -
acetate kinase | Acetate + ATP <=> Acetyl phosphate + ADP | cytosol | 2.7.2.1 | 575587.3.peg.1820 | -
2-Oxogluterate synthase | CO2 + NADH + Succinyl-CoA => 2-Oxoglutarate + CoA + NAD+ | cytosol | 1.2.4.2, 1.8.1.4, 2.3.1.61 | 575587.3.peg.132 and 575587.3.peg.133 and 575587.3.peg.134 | -
alcohol dehydrogenase (glycerol) | D-Glyceraldehyde + H+ + NADH <=> Glycerol + NAD+ | cytosol | 1.1.1.1 | 575587.3.peg.1005 or 575587.3.peg.113 or 575587.3.peg.1960 or 575587.3.peg.831 | -
L-Lactate dehydrogenase, irreversible | 2 Ferricytochrome c + L-lactate => 2 Ferrocytochrome C + 2 H+ + Pyruvate | cytosol | - | 575587.3.peg.601 | -
D-Lactate Dehydrogenase | D-lactate + NAD+ <=> H+ + NADH + Pyruvate | cytosol | 1.1.1.28 | 575587.3.peg.602 | -
L-Lactate dehydrogenase (ubiquinone) | L-lactate + Ubiquinone-8 => Pyruvate + Ubiquinol-8 | cytosol | 1.1.2.3 | 575587.3.peg.601 | -
L-Lactate dehydrogenase (menaquinone) | L-lactate + Menaquinone 8 => Menaquinol 8 + Pyruvate | cytosol | 1.1.2.3 | 575587.3.peg.601 | -
Malic Enzyme (NADP) | L-malate + NADP+ => CO2 + NADPH + Pyruvate | cytosol | 1.1.1.40 | 575587.3.peg.391 | -
phosphoenolpyruvate carboxylase, reversible | H+ + Oxaloacetate + phosphate <=> CO2 + H2O + Phosphoenolpyruvate | cytosol | 4.1.1.31 | 575587.3.peg.1972 | -
D-Lactate dehydrogenase irreversible | 2 Ferricytochrome c + D-lactate => 2 Ferrocytochrome C + 2 H+ + Pyruvate | cytosol | 1.1.2.4, 1.1.2.5 | 575587.3.peg.602 | -
Hydroxyacylglutathione Hydrolase | H2O + (R)-S-lactoylglutathionate(1-) => Reduced glutathione + H+ + D-lactate | cytosol | 3.1.2.6 | 575587.3.peg.397 | -
Lactoylglutathione Lyase | Reduced glutathione + methylglyoxal => (R)-S-lactoylglutathionate(1-) | cytosol | 4.4.1.5 | 575587.3.peg.1215 | -
D-lactate dehydrogenase | D-lactate + Ubiquinone-8 => Pyruvate + Ubiquinol-8 | cytosol | 1.1.2.4 | 575587.3.peg.602 | -

Subsystem: Pyruvate metabolism